Pathway: Metabolic pathways - Kluyvera cryocrescens (part 3 of 10)
KEGG pathway kcy01100
Organism: Kluyvera cryocrescens (Prokaryotes > Bacteria > Enterobacteria > Kluyvera)
The steps and any description are KEGG's general ones. This genome's genes are matched to them by orthology.

Ubiquinone biosynthesis, prokaryotes, chorismate (+ polyprenyl-PP) => ubiquinol (module M00117, complete in this genome)
2. 4-Hydroxybenzoate + all-trans-Polyprenyl diphosphate <=> 4-Hydroxy-3-polyprenylbenzoate. all-trans-Polyprenyl diphosphate + 4-Hydroxybenzoate <=> 4-Hydroxy-3-polyprenylbenzoate + Diphosphate (R05000, EC 2.5.1.39). Catalysed by 4-hydroxybenzoate polyprenyltransferase: ubiA (RIN60_21145).
3. 4-Hydroxy-3-polyprenylbenzoate <=> 2-Polyprenylphenol. 2-Polyprenylphenol + CO2 <=> 4-Hydroxy-3-polyprenylbenzoate (R04985, EC 4.1.1.98). Catalysed by 4-hydroxy-3-polyprenylbenzoate decarboxylase: ubiD (RIN60_21580); flavin prenyltransferase: RIN60_04095, RIN60_04855, RIN60_07115.
4. 2-Polyprenylphenol <=> 2-Polyprenyl-6-hydroxyphenol. 2-Polyprenylphenol + NADPH + H+ + Oxygen <=> 2-Polyprenyl-6-hydroxyphenol + NADP+ + H2O (R08768, EC 1.14.13.240). Catalysed by 2-polyprenylphenol 6-hydroxylase: ubiI (RIN60_03995).
5. 2-Polyprenyl-6-hydroxyphenol <=> 2-Polyprenyl-6-methoxyphenol. 2-Polyprenyl-6-hydroxyphenol + S-Adenosyl-L-methionine <=> 2-Polyprenyl-6-methoxyphenol + S-Adenosyl-L-homocysteine (R08769, EC 2.1.1.222). Catalysed by 2-polyprenyl-6-hydroxyphenyl methylase / 3-demethylubiquinone-9 3-methyltransferase: ubiG (RIN60_07450).
6. 2-Polyprenyl-6-methoxyphenol <=> 2-Methoxy-6-all-trans-polyprenyl-1,4-benzoquinol. 2-Polyprenyl-6-methoxyphenol + Oxygen <=> 2-Methoxy-6-all-trans-polyprenyl-1,4-benzoquinol + H2O (R12658, EC 1.14.13.-). Catalysed by 2-octaprenyl-6-methoxyphenol hydroxylase: ubiH (RIN60_03990).
7. 2-Methoxy-6-all-trans-polyprenyl-1,4-benzoquinol <=> 5-Methoxy-2-methyl-3-(all-trans-polyprenyl)benzene-1,4-diol. S-Adenosyl-L-methionine + 2-Methoxy-6-all-trans-polyprenyl-1,4-benzoquinol <=> S-Adenosyl-L-homocysteine + 5-Methoxy-2-methyl-3-(all-trans-polyprenyl)benzene-1,4-diol (R09737, EC 2.1.1.201). Catalysed by demethylmenaquinone methyltransferase / 2-methoxy-6-polyprenyl-1,4-benzoquinol methylase: ubiE (RIN60_21620).
8. 5-Methoxy-2-methyl-3-(all-trans-polyprenyl)benzene-1,4-diol <=> 3-Demethylubiquinol. 5-Methoxy-2-methyl-3-(all-trans-polyprenyl)benzene-1,4-diol + Reduced acceptor + Oxygen <=> 3-Demethylubiquinol + Acceptor + H2O (R12067, EC 1.14.99.60). Catalysed by 3-demethoxyubiquinol 3-hydroxylase: ubiF (RIN60_16580).
9. 3-Demethylubiquinol <=> Ubiquinol. S-Adenosyl-L-methionine + 3-Demethylubiquinol <=> S-Adenosyl-L-homocysteine + Ubiquinol (R12657, EC 2.1.1.64). Catalysed by 2-polyprenyl-6-hydroxyphenyl methylase / 3-demethylubiquinone-9 3-methyltransferase: ubiG.

C5 isoprenoid biosynthesis, non-mevalonate pathway (module M00096, complete in this genome)
1. D-Glyceraldehyde 3-phosphate + Pyruvate <=> 1-Deoxy-D-xylulose 5-phosphate. Pyruvate + D-Glyceraldehyde 3-phosphate <=> 1-Deoxy-D-xylulose 5-phosphate + CO2 (R05636, EC 2.2.1.7). Catalysed by 1-deoxy-D-xylulose-5-phosphate synthase: dxs (RIN60_17615).
2. 1-Deoxy-D-xylulose 5-phosphate <=> 2-C-Methyl-D-erythritol 4-phosphate. 2-C-Methyl-D-erythritol 4-phosphate + NADP+ <=> 1-Deoxy-D-xylulose 5-phosphate + NADPH + H+ (R05688, EC 1.1.1.267). Catalysed by 1-deoxy-D-xylulose-5-phosphate reductoisomerase: ispC (RIN60_18560).
3. 2-C-Methyl-D-erythritol 4-phosphate <=> 4-(Cytidine 5'-diphospho)-2-C-methyl-D-erythritol. 2-C-Methyl-D-erythritol 4-phosphate + CTP <=> 4-(Cytidine 5'-diphospho)-2-C-methyl-D-erythritol + Diphosphate (R05633, EC 2.7.7.60). Catalysed by 2-C-methyl-D-erythritol 4-phosphate cytidylyltransferase: ispD (RIN60_04815).
4. 4-(Cytidine 5'-diphospho)-2-C-methyl-D-erythritol <=> 2-Phospho-4-(cytidine 5'-diphospho)-2-C-methyl-D-erythritol. 4-(Cytidine 5'-diphospho)-2-C-methyl-D-erythritol + ATP <=> 2-Phospho-4-(cytidine 5'-diphospho)-2-C-methyl-D-erythritol + ADP (R05634, EC 2.7.1.148). Catalysed by 4-diphosphocytidyl-2-C-methyl-D-erythritol kinase: ispE (RIN60_09845).
5. 2-Phospho-4-(cytidine 5'-diphospho)-2-C-methyl-D-erythritol <=> 2-C-Methyl-D-erythritol 2,4-cyclodiphosphate. 2-Phospho-4-(cytidine 5'-diphospho)-2-C-methyl-D-erythritol <=> 2-C-Methyl-D-erythritol 2,4-cyclodiphosphate + CMP (R05637, EC 4.6.1.12). Catalysed by 2-C-methyl-D-erythritol 2,4-cyclodiphosphate synthase: ispF (RIN60_04820).
6. 2-C-Methyl-D-erythritol 2,4-cyclodiphosphate <=> 1-Hydroxy-2-methyl-2-butenyl 4-diphosphate. 2-C-Methyl-D-erythritol 2,4-cyclodiphosphate + 2 Reduced ferredoxin <=> 1-Hydroxy-2-methyl-2-butenyl 4-diphosphate + H2O + 2 Oxidized ferredoxin (R08689, EC 1.17.7.1). Catalysed by (E)-4-hydroxy-3-methylbut-2-enyl-diphosphate synthase: ispG (RIN60_06345). Alternatively: 1-Hydroxy-2-methyl-2-butenyl 4-diphosphate + H2O + Oxidized flavodoxin <=> 2-C-Methyl-D-erythritol 2,4-cyclodiphosphate + Reduced flavodoxin (R10859, EC 1.17.7.3). Catalysed by (E)-4-hydroxy-3-methylbut-2-enyl-diphosphate synthase: ispG.
7. 1-Hydroxy-2-methyl-2-butenyl 4-diphosphate <=> Isopentenyl diphosphate. 1-Hydroxy-2-methyl-2-butenyl 4-diphosphate + 2 Reduced ferredoxin + 2 H+ <=> Isopentenyl diphosphate + 2 Oxidized ferredoxin + H2O (R05884, EC 1.17.7.4). Catalysed by 4-hydroxy-3-methylbut-2-en-1-yl diphosphate reductase: ispH (RIN60_19310).
8. Isopentenyl diphosphate <=> Dimethylallyl diphosphate (R01123, EC 5.3.3.2). Catalysed by isopentenyl-diphosphate Delta-isomerase: idi (RIN60_04085).

Phenylacetate degradation, phenylaxetate => acetyl-CoA/succinyl-CoA (module M00878, complete in this genome)
1. Phenylacetic acid <=> Phenylacetyl-CoA. ATP + Phenylacetic acid + CoA <=> AMP + Diphosphate + Phenylacetyl-CoA (R02539, EC 6.2.1.30). Catalysed by phenylacetate-CoA ligase: paaK (RIN60_11650).
2. Phenylacetyl-CoA <=> 2-(1,2-Epoxy-1,2-dihydrophenyl)acetyl-CoA. Phenylacetyl-CoA + Oxygen + NADPH + H+ <=> 2-(1,2-Epoxy-1,2-dihydrophenyl)acetyl-CoA + H2O + NADP+ (R09838, EC 1.14.13.149). Catalysed by ring-1,2-phenylacetyl-CoA epoxidase subunit PaaA: paaA (RIN60_11700); ring-1,2-phenylacetyl-CoA epoxidase subunit PaaB: paaB (RIN60_11695); ring-1,2-phenylacetyl-CoA epoxidase subunit PaaC: paaC (RIN60_11690); ring-1,2-phenylacetyl-CoA epoxidase subunit PaaD: paaD (RIN60_11685); ring-1,2-phenylacetyl-CoA epoxidase subunit PaaE: paaE (RIN60_11680).
3. 2-(1,2-Epoxy-1,2-dihydrophenyl)acetyl-CoA <=> 2-Oxepin-2(3H)-ylideneacetyl-CoA (R09837, EC 5.3.3.18). Catalysed by 2-(1,2-epoxy-1,2-dihydrophenyl)acetyl-CoA isomerase: paaG (RIN60_11670).
4. 2-Oxepin-2(3H)-ylideneacetyl-CoA <=> 3-Oxo-5,6-dehydrosuberyl-CoA semialdehyde. 2-Oxepin-2(3H)-ylideneacetyl-CoA + H2O <=> 3-Oxo-5,6-dehydrosuberyl-CoA semialdehyde (R09836, EC 3.3.2.12). Catalysed by oxepin-CoA hydrolase / 3-oxo-5,6-dehydrosuberyl-CoA semialdehyde dehydrogenase: paaZ (RIN60_11705).
5. 3-Oxo-5,6-dehydrosuberyl-CoA semialdehyde <=> 3-Oxo-5,6-dehydrosuberyl-CoA. 3-Oxo-5,6-dehydrosuberyl-CoA semialdehyde + NADP+ + H2O <=> 3-Oxo-5,6-dehydrosuberyl-CoA + NADPH + H+ (R09820, EC 1.2.1.91). Catalysed by oxepin-CoA hydrolase / 3-oxo-5,6-dehydrosuberyl-CoA semialdehyde dehydrogenase: paaZ.
6. 3-Oxo-5,6-dehydrosuberyl-CoA <=> 5-Carboxy-2-pentenoyl-CoA. 3-Oxo-5,6-dehydrosuberyl-CoA + CoA <=> 5-Carboxy-2-pentenoyl-CoA + Acetyl-CoA (R09839, EC 2.3.1.223). Catalysed by 3-oxo-5,6-didehydrosuberyl-CoA/3-oxoadipyl-CoA thiolase: pcaF (RIN60_11655); 2-(1,2-epoxy-1,2-dihydrophenyl)acetyl-CoA isomerase: paaG.
7. 5-Carboxy-2-pentenoyl-CoA <=> (3S)-3-Hydroxyadipyl-CoA. 5-Carboxy-2-pentenoyl-CoA + H2O <=> (3S)-3-Hydroxyadipyl-CoA (R06942, EC 4.2.1.17). Catalysed by enoyl-CoA hydratase: paaF; 3-hydroxyacyl-CoA dehydrogenase / enoyl-CoA hydratase / 3-hydroxybutyryl-CoA epimerase: fadJ; 3-hydroxyacyl-CoA dehydrogenase / enoyl-CoA hydratase / 3-hydroxybutyryl-CoA epimerase / enoyl-CoA isomerase: fadB.
8. (3S)-3-Hydroxyadipyl-CoA <=> 3-Oxoadipyl-CoA. (3S)-3-Hydroxyadipyl-CoA + NAD+ <=> 3-Oxoadipyl-CoA + NADH + H+ (R06941, EC 1.1.1.157, 1.1.1.35). Catalysed by 3-hydroxybutyryl-CoA dehydrogenase: RIN60_11665; 3-hydroxyacyl-CoA dehydrogenase / enoyl-CoA hydratase / 3-hydroxybutyryl-CoA epimerase: fadJ; 3-hydroxyacyl-CoA dehydrogenase / enoyl-CoA hydratase / 3-hydroxybutyryl-CoA epimerase / enoyl-CoA isomerase: fadB.
9. 3-Oxoadipyl-CoA <=> Succinyl-CoA. Succinyl-CoA + Acetyl-CoA <=> CoA + 3-Oxoadipyl-CoA (R00829, EC 2.3.1.16, 2.3.1.174). Catalysed by acetyl-CoA acyltransferase: fadI, fadA; 3-oxo-5,6-didehydrosuberyl-CoA/3-oxoadipyl-CoA thiolase: pcaF.

Thiamine biosynthesis, prokaryotes, AIR (+ DXP/tyrosine) => TMP/TPP (module M00127, complete in this genome)
1. Sulfur-carrier protein <=> Adenylyl-[sulfur-carrier protein]. Sulfur-carrier protein + ATP <=> Adenylyl-[sulfur-carrier protein] + Diphosphate (R07459, EC 2.7.7.73). Catalysed by sulfur carrier protein ThiS adenylyltransferase: RIN60_21395.
2. Adenylyl-[sulfur-carrier protein] <=> Thiocarboxy-[sulfur-carrier protein]. [Enzyme]-S-sulfanylcysteine + Adenylyl-[sulfur-carrier protein] + Reduced acceptor <=> AMP + Thiocarboxy-[sulfur-carrier protein] + [Enzyme]-cysteine + Acceptor (R07461, EC 2.8.1.4). Catalysed by tRNA uracil 4-sulfurtransferase: thiI (RIN60_17600).
3. New starting compound: L-Tyrosine <=> Iminoglycine. L-Tyrosine + S-Adenosyl-L-methionine + Reduced acceptor <=> Iminoglycine + 4-Cresol + 5'-Deoxyadenosine + L-Methionine + Acceptor (R10246, EC 4.1.99.19). Catalysed by 2-iminoacetate synthase: thiH (RIN60_21410).
4. 1-Deoxy-D-xylulose 5-phosphate + Iminoglycine + Thiocarboxy-[sulfur-carrier protein] <=> 2-[(2R,5Z)-2-Carboxy-4-methylthiazol-5(2H)-ylidene]ethyl phosphate. 1-Deoxy-D-xylulose 5-phosphate + Iminoglycine + Thiocarboxy-[sulfur-carrier protein] <=> 2-[(2R,5Z)-2-Carboxy-4-methylthiazol-5(2H)-ylidene]ethyl phosphate + Sulfur-carrier protein + 2 H2O (R10247, EC 2.8.1.10). Catalysed by thiazole synthase: thiG (RIN60_21405).
5. 2-[(2R,5Z)-2-Carboxy-4-methylthiazol-5(2H)-ylidene]ethyl phosphate <=> 2-(2-Carboxy-4-methylthiazol-5-yl)ethyl phosphate. Reaction R09977. No gene is listed for this step.
6. New starting compound: Aminoimidazole ribotide <=> 4-Amino-2-methyl-5-(phosphooxymethyl)pyrimidine. Aminoimidazole ribotide + S-Adenosyl-L-methionine <=> 4-Amino-2-methyl-5-(phosphooxymethyl)pyrimidine + 5'-Deoxyadenosine + L-Methionine + Formate + CO (R03472, EC 4.1.99.17). Catalysed by phosphomethylpyrimidine synthase: thiC (RIN60_21385).
7. 4-Amino-2-methyl-5-(phosphooxymethyl)pyrimidine <=> 4-Amino-5-hydroxymethyl-2-methylpyrimidine diphosphate. ATP + 4-Amino-2-methyl-5-(phosphooxymethyl)pyrimidine <=> ADP + 4-Amino-5-hydroxymethyl-2-methylpyrimidine diphosphate (R04509, EC 2.7.4.7). Catalysed by hydroxymethylpyrimidine/phosphomethylpyrimidine kinase: thiD (RIN60_08005).
8. 4-Amino-5-hydroxymethyl-2-methylpyrimidine diphosphate + 2-(2-Carboxy-4-methylthiazol-5-yl)ethyl phosphate <=> Thiamin monophosphate. 4-Amino-5-hydroxymethyl-2-methylpyrimidine diphosphate + 2-(2-Carboxy-4-methylthiazol-5-yl)ethyl phosphate <=> Thiamin monophosphate + Diphosphate + CO2 (R10712, EC 2.5.1.3). Catalysed by thiamine-phosphate pyrophosphorylase: thiE (RIN60_21390).
9. Thiamin monophosphate <=> Thiamin diphosphate. ATP + Thiamin monophosphate <=> ADP + Thiamin diphosphate (R00617, EC 2.7.4.16). Catalysed by thiamine-monophosphate kinase: thiL (RIN60_17630).

Deoxyribonucleotide biosynthesis, ADP/GDP/CDP/UDP => dATP/dGTP/dCTP/dUTP (module M00053, complete in this genome)
1. ADP <=> dADP. dADP + Thioredoxin disulfide + H2O <=> Thioredoxin + ADP (R02017, EC 1.17.4.1). Catalysed by ribonucleoside-diphosphate reductase alpha chain: nrdA (RIN60_07445); ribonucleoside-diphosphate reductase beta chain: nrdB (RIN60_07440).
2. dADP <=> dATP. ATP + dADP <=> ADP + dATP (R01137, EC 2.7.4.6). Catalysed by nucleoside-diphosphate kinase: ndk (RIN60_06330).
3. New starting compound: GDP <=> dGDP. dGDP + Thioredoxin disulfide + H2O <=> GDP + Thioredoxin (R02019, EC 1.17.4.1). Catalysed by ribonucleoside-diphosphate reductase alpha chain: nrdA; ribonucleoside-diphosphate reductase beta chain: nrdB.
4. dGDP <=> dGTP. ATP + dGDP <=> ADP + dGTP (R01857, EC 2.7.4.6). Catalysed by nucleoside-diphosphate kinase: ndk.
5. New starting compound: CDP <=> dCDP. dCDP + Thioredoxin disulfide + H2O <=> Thioredoxin + CDP (R02024, EC 1.17.4.1). Catalysed by ribonucleoside-diphosphate reductase alpha chain: nrdA; ribonucleoside-diphosphate reductase beta chain: nrdB.
6. dCDP <=> dCTP. ATP + dCDP <=> ADP + dCTP (R02326, EC 2.7.4.6). Catalysed by nucleoside-diphosphate kinase: ndk.
7. New starting compound: UDP <=> dUDP. dUDP + Thioredoxin disulfide + H2O <=> Thioredoxin + UDP (R02018, EC 1.17.4.1). Catalysed by ribonucleoside-diphosphate reductase alpha chain: nrdA; ribonucleoside-diphosphate reductase beta chain: nrdB.
8. dUDP <=> dUTP. ATP + dUDP <=> ADP + dUTP (R02331, EC 2.7.4.6). Catalysed by nucleoside-diphosphate kinase: ndk.

Gluconeogenesis, oxaloacetate => fructose-6P (module M00003, complete in this genome)
1. Oxaloacetate <=> Phosphoenolpyruvate. ATP + Oxaloacetate <=> ADP + Phosphoenolpyruvate + CO2 (R00341, EC 4.1.1.49). Catalysed by phosphoenolpyruvate carboxykinase (ATP): pckA (RIN60_01770).
2. Phosphoenolpyruvate <=> 2-Phospho-D-glycerate. Reaction R00658 (eno), as in step 9 of module M00001.
3. 2-Phospho-D-glycerate <=> 3-Phospho-D-glycerate. Reaction R01518 (gpmA, gpmM, gpmB), as in step 8 of module M00001.
4. 3-Phospho-D-glycerate <=> 3-Phospho-D-glyceroyl phosphate. Reaction R01512 (pgk), as in step 7 of module M00001.
5. 3-Phospho-D-glyceroyl phosphate <=> D-Glyceraldehyde 3-phosphate. Reaction R01061 (gap, gapA), as in step 6 of module M00001.
6. D-Glyceraldehyde 3-phosphate <=> Glycerone phosphate. Reaction R01015 (tpiA), as in step 5 of module M00001.
7. Glycerone phosphate + D-Glyceraldehyde 3-phosphate <=> D-Fructose 1,6-bisphosphate. Reaction R01068 (fbaA, fbaB), as in step 4 of module M00001.
8. D-Fructose 1,6-bisphosphate <=> D-Fructose 6-phosphate. D-Fructose 1,6-bisphosphate + H2O <=> D-Fructose 6-phosphate + Orthophosphate (R00762, EC 3.1.3.11). Catalysed by fructose-1,6-bisphosphatase II: glpX (RIN60_00705); fructose-1,6-bisphosphatase I: fbp (RIN60_20185).

Trans-cinnamate degradation, trans-cinnamate => acetyl-CoA (module M00545, complete in this genome)
1. trans-Cinnamate <=> cis-3-(3-Carboxyethenyl)-3,5-cyclohexadiene-1,2-diol. trans-Cinnamate + Oxygen + NADH + H+ <=> cis-3-(3-Carboxyethenyl)-3,5-cyclohexadiene-1,2-diol + NAD+ (R06783, EC 1.14.12.19). Catalysed by 3-phenylpropionate/trans-cinnamate dioxygenase ferredoxin reductase component: RIN60_03855, hcaD (RIN60_06190); 3-phenylpropionate/trans-cinnamate dioxygenase subunit alpha: RIN60_06210; 3-phenylpropionate/trans-cinnamate dioxygenase subunit beta: RIN60_06205; 3-phenylpropionate/trans-cinnamate dioxygenase ferredoxin component: RIN60_06200.
2. cis-3-(3-Carboxyethenyl)-3,5-cyclohexadiene-1,2-diol <=> trans-2,3-Dihydroxycinnamate. cis-3-(3-Carboxyethenyl)-3,5-cyclohexadiene-1,2-diol + NAD+ <=> trans-2,3-Dihydroxycinnamate + NADH + H+ (R06785, EC 1.3.1.87). Catalysed by 2,3-dihydroxy-2,3-dihydrophenylpropionate dehydrogenase: hcaB (RIN60_06195).
3. From the substrate of step 1: trans-Cinnamate <=> trans-3-Hydroxycinnamate. Reaction R06781. No gene is listed for this step.
4. trans-3-Hydroxycinnamate <=> trans-2,3-Dihydroxycinnamate. trans-3-Hydroxycinnamate + Oxygen + NADH + H+ <=> trans-2,3-Dihydroxycinnamate + H2O + NAD+ (R06787, EC 1.14.13.127). Catalysed by 3-(3-hydroxy-phenyl)propionate hydroxylase: RIN60_10445.
5. trans-2,3-Dihydroxycinnamate <=> 2-Hydroxy-6-ketononatrienedioate. trans-2,3-Dihydroxycinnamate + Oxygen <=> 2-Hydroxy-6-ketononatrienedioate (R06788, EC 1.13.11.16). Catalysed by 2,3-dihydroxyphenylpropionate 1,2-dioxygenase: mhpB (RIN60_10450).
6. 2-Hydroxy-6-ketononatrienedioate <=> 2-Hydroxy-2,4-pentadienoate. 2-Hydroxy-6-ketononatrienedioate + H2O <=> 2-Hydroxy-2,4-pentadienoate + Fumarate (R06789, EC 3.7.1.14). Catalysed by 2-hydroxy-6-oxonona-2,4-dienedioate hydrolase: RIN60_10455.
7. 2-Hydroxy-2,4-pentadienoate <=> 4-Hydroxy-2-oxopentanoate. 2-Hydroxy-2,4-pentadienoate + H2O <=> 4-Hydroxy-2-oxopentanoate (R02601, EC 4.2.1.80). Catalysed by 2-keto-4-pentenoate hydratase: mhpD (RIN60_10460).
8. 4-Hydroxy-2-oxopentanoate <=> Acetaldehyde. Acetaldehyde + Pyruvate <=> 4-Hydroxy-2-oxopentanoate (R00750, EC 4.1.3.39). Catalysed by 4-hydroxy 2-oxovalerate aldolase: dmpG (RIN60_10470).
9. Acetaldehyde <=> Acetyl-CoA. Acetaldehyde + CoA + NAD+ <=> Acetyl-CoA + NADH + H+ (R00228, EC 1.2.1.10). Catalysed by acetaldehyde dehydrogenase (acetylating): RIN60_14295; acetaldehyde dehydrogenase / alcohol dehydrogenase: adhE (RIN60_10050); acetaldehyde dehydrogenase: RIN60_10465.

Siroheme biosynthesis, glutamyl-tRNA => siroheme (module M00846, complete in this genome)
1. L-Glutamyl-tRNA(Glu) <=> (S)-4-Amino-5-oxopentanoate. Reaction R04109 (hemA), as in step 2 of module M00121.
2. (S)-4-Amino-5-oxopentanoate <=> 5-Aminolevulinate. Reaction R02272 (hemL), as in step 3 of module M00121.
3. 5-Aminolevulinate <=> Porphobilinogen. Reaction R00036 (hemB), as in step 4 of module M00121.
4. Porphobilinogen <=> Hydroxymethylbilane. Reaction R00084 (hemC), as in step 5 of module M00121.
5. Hydroxymethylbilane <=> Uroporphyrinogen III. Reaction R03165 (hemD), as in step 6 of module M00121.
6. Uroporphyrinogen III <=> Precorrin 2. 2 S-Adenosyl-L-methionine + Uroporphyrinogen III <=> 2 S-Adenosyl-L-homocysteine + Precorrin 2 (R03194, EC 2.1.1.107). Catalysed by uroporphyrin-III C-methyltransferase / precorrin-2 dehydrogenase / sirohydrochlorin ferrochelatase: cysG (RIN60_01870); uroporphyrin-III C-methyltransferase: hemX (RIN60_21755).
7. Precorrin 2 <=> Sirohydrochlorin. Precorrin 2 + NAD+ <=> Sirohydrochlorin + NADH + H+ (R03947, EC 1.3.1.76). Catalysed by uroporphyrin-III C-methyltransferase / precorrin-2 dehydrogenase / sirohydrochlorin ferrochelatase: cysG.
8. Sirohydrochlorin <=> Siroheme. Siroheme + 2 H+ <=> Fe2+ + Sirohydrochlorin (R02864, EC 4.99.1.4). Catalysed by uroporphyrin-III C-methyltransferase / precorrin-2 dehydrogenase / sirohydrochlorin ferrochelatase: cysG.

Ubiquinone biosynthesis, O2-independent, prokaryotes, chorismate (+ polyprenyl-PP) => ubiquinol (module M00989, complete in this genome)
1. Chorismate <=> 4-Hydroxybenzoate. Reaction R01302 (ubiC), as in step 1 of module M00117.
2. 4-Hydroxybenzoate + all-trans-Polyprenyl diphosphate <=> 4-Hydroxy-3-polyprenylbenzoate. Reaction R05000 (ubiA), as in step 2 of module M00117.
3. 4-Hydroxy-3-polyprenylbenzoate <=> 2-Polyprenylphenol. Reaction R04985 (ubiD, RIN60_04095, RIN60_04855, RIN60_07115), as in step 3 of module M00117.
4. 2-Polyprenylphenol <=> 2-Polyprenyl-6-hydroxyphenol. 2-Polyprenylphenol + Prephenate + Acceptor <=> 2-Polyprenyl-6-hydroxyphenol + Phenylpyruvate + CO2 + Reduced acceptor (R13439, EC 1.97.1.15). Catalysed by 2-(all-trans-polyprenyl)phenol 6-hydroxylase (prephenate) UbiU: RIN60_02825; 2-(all-trans-polyprenyl)phenol 6-hydroxylase (prephenate) UbiV: RIN60_02820.
5. 2-Polyprenyl-6-hydroxyphenol <=> 2-Polyprenyl-6-methoxyphenol. Reaction R08769 (ubiG), as in step 5 of module M00117.
6. 2-Polyprenyl-6-methoxyphenol <=> 2-Methoxy-6-all-trans-polyprenyl-1,4-benzoquinol. 2-Polyprenyl-6-methoxyphenol + Prephenate + Acceptor <=> 2-Methoxy-6-all-trans-polyprenyl-1,4-benzoquinol + Phenylpyruvate + CO2 + Reduced acceptor (R13440, EC 1.97.1.15). Catalysed by 2-(all-trans-polyprenyl)phenol 6-hydroxylase (prephenate) UbiU: RIN60_02825; 2-(all-trans-polyprenyl)phenol 6-hydroxylase (prephenate) UbiV: RIN60_02820.
7. 2-Methoxy-6-all-trans-polyprenyl-1,4-benzoquinol <=> 5-Methoxy-2-methyl-3-(all-trans-polyprenyl)benzene-1,4-diol. Reaction R09737 (ubiE), as in step 7 of module M00117.
8. 5-Methoxy-2-methyl-3-(all-trans-polyprenyl)benzene-1,4-diol <=> 3-Demethylubiquinol. 5-Methoxy-2-methyl-3-(all-trans-polyprenyl)benzene-1,4-diol + Prephenate + Acceptor <=> 3-Demethylubiquinol + Phenylpyruvate + CO2 + Reduced acceptor (R13441, EC 1.97.1.15). Catalysed by 2-(all-trans-polyprenyl)phenol 6-hydroxylase (prephenate) UbiU: RIN60_02825; 2-(all-trans-polyprenyl)phenol 6-hydroxylase (prephenate) UbiV: RIN60_02820.
9. 3-Demethylubiquinol <=> Ubiquinol. Reaction R12657 (ubiG), as in step 9 of module M00117.

PreQ1 biosynthesis, GTP => 7-Aminomethyl-7-deazaguanine (module M00988, complete in this genome)
1. GTP <=> Formamidopyrimidine nucleoside triphosphate. Reaction R00428 (folE), as in step 1 of module M00126.
2. Formamidopyrimidine nucleoside triphosphate <=> 2,5-Diaminopyrimidine nucleoside triphosphate. Reaction R05046 (folE), as in step 2 of module M00126.
3. 2,5-Diaminopyrimidine nucleoside triphosphate <=> 2,5-Diamino-6-(5'-triphosphoryl-3',4'-trihydroxy-2'-oxopentyl)-amino-4-oxopyrimidine. Reaction R05048 (folE), as in step 3 of module M00126.
4. 2,5-Diamino-6-(5'-triphosphoryl-3',4'-trihydroxy-2'-oxopentyl)-amino-4-oxopyrimidine <=> 7,8-Dihydroneopterin 3'-triphosphate. Reaction R04639 (folE), as in step 4 of module M00126.
5. 7,8-Dihydroneopterin 3'-triphosphate <=> 6-Carboxy-5,6,7,8-tetrahydropterin. 7,8-Dihydroneopterin 3'-triphosphate + H2O <=> 6-Carboxy-5,6,7,8-tetrahydropterin + Acetaldehyde + Triphosphate (R09959, EC 4.1.2.50). Catalysed by 6-pyruvoyltetrahydropterin/6-carboxytetrahydropterin synthase: queD (RIN60_04760).
6. 6-Carboxy-5,6,7,8-tetrahydropterin <=> 7-Carboxy-7-carbaguanine. 6-Carboxy-5,6,7,8-tetrahydropterin <=> 7-Carboxy-7-carbaguanine + Ammonia (R10002, EC 4.3.99.3). Catalysed by 7-carboxy-7-deazaguanine synthase: queE (RIN60_04750).
7. 7-Carboxy-7-carbaguanine <=> 7-Cyano-7-carbaguanine. 2 ATP + Ammonia + 7-Carboxy-7-carbaguanine <=> 2 AMP + 2 Diphosphate + 7-Cyano-7-carbaguanine (R09978, EC 6.3.4.20). Catalysed by 7-cyano-7-deazaguanine synthase: queC (RIN60_17455).
8. 7-Cyano-7-carbaguanine <=> 7-Aminomethyl-7-carbaguanine. 7-Aminomethyl-7-carbaguanine + 2 NADP+ <=> 7-Cyano-7-carbaguanine + 2 NADPH + 2 H+ (R07605, EC 1.7.1.13). Catalysed by 7-cyano-7-deazaguanine reductase: queF (RIN60_04675).

Shikimate pathway, phosphoenolpyruvate + erythrose-4P => chorismate (module M00022, complete in this genome)
1. Phosphoenolpyruvate + D-Erythrose 4-phosphate <=> 2-Dehydro-3-deoxy-D-arabino-heptonate 7-phosphate. Phosphoenolpyruvate + D-Erythrose 4-phosphate + H2O <=> 2-Dehydro-3-deoxy-D-arabino-heptonate 7-phosphate + Orthophosphate (R01826, EC 2.5.1.54). Catalysed by 3-deoxy-7-phosphoheptulonate synthase: aroF (RIN60_05575), aroH (RIN60_10250), aroG (RIN60_16160).
2. 2-Dehydro-3-deoxy-D-arabino-heptonate 7-phosphate <=> 3-Dehydroquinate. 2-Dehydro-3-deoxy-D-arabino-heptonate 7-phosphate <=> 3-Dehydroquinate + Orthophosphate (R03083, EC 4.2.3.4). Catalysed by 3-dehydroquinate synthase: aroB (RIN60_01840).
3. 3-Dehydroquinate <=> 3-Dehydroshikimate. 3-Dehydroquinate <=> 3-Dehydroshikimate + H2O (R03084, EC 4.2.1.10). Catalysed by 3-dehydroquinate dehydratase II: aroQ (RIN60_02370).
4. 3-Dehydroshikimate <=> Shikimate. Shikimate + NADP+ <=> 3-Dehydroshikimate + NADPH + H+ (R02413, EC 1.1.1.25). Catalysed by shikimate dehydrogenase: aroE (RIN60_02270), RIN60_21250.
5. Shikimate <=> Shikimate 3-phosphate. ATP + Shikimate <=> ADP + Shikimate 3-phosphate (R02412, EC 2.7.1.71). Catalysed by shikimate kinase: aroK (RIN60_01835), RIN60_11595, aroL (RIN60_17785).
6. Shikimate 3-phosphate <=> 5-O-(1-Carboxyvinyl)-3-phosphoshikimate. Phosphoenolpyruvate + Shikimate 3-phosphate <=> Orthophosphate + 5-O-(1-Carboxyvinyl)-3-phosphoshikimate (R03460, EC 2.5.1.19). Catalysed by 3-phosphoshikimate 1-carboxyvinyltransferase: aroA (RIN60_15240).
7. 5-O-(1-Carboxyvinyl)-3-phosphoshikimate <=> Chorismate. 5-O-(1-Carboxyvinyl)-3-phosphoshikimate <=> Chorismate + Orthophosphate (R01714, EC 4.2.3.5). Catalysed by chorismate synthase: aroC (RIN60_07000).

NAD biosynthesis, aspartate => quinolinate => NAD (module M00115, complete in this genome)
1. L-Aspartate <=> Iminoaspartate. L-Aspartate + Oxygen <=> Iminoaspartate + Hydrogen peroxide (R00481, EC 1.4.3.16). Catalysed by L-aspartate oxidase: nadB (RIN60_05715). Alternatively: L-Aspartate + NAD+ <=> Iminoaspartate + NADH + H+ (R07410, EC 1.4.1.21). Catalysed by aspartate dehydrogenase: RIN60_03880. Alternatively: L-Aspartate + NADP+ <=> Iminoaspartate + NADPH + H+ (R07407, EC 1.4.1.21). Catalysed by aspartate dehydrogenase: RIN60_03880.
2. Iminoaspartate <=> Quinolinate. Quinolinate + 2 H2O + Orthophosphate <=> Iminoaspartate + Glycerone phosphate (R04292, EC 2.5.1.72). Catalysed by quinolinate synthase: nadA (RIN60_16175).
3. Quinolinate <=> Nicotinate D-ribonucleotide. Nicotinate D-ribonucleotide + Diphosphate + CO2 <=> Quinolinate + 5-Phospho-alpha-D-ribose 1-diphosphate (R03348, EC 2.4.2.19). Catalysed by nicotinate-nucleotide pyrophosphorylase (carboxylating): nadC (RIN60_18895).
4. Nicotinate D-ribonucleotide <=> Deamino-NAD+. ATP + Nicotinate D-ribonucleotide <=> Diphosphate + Deamino-NAD+ (R03005, EC 2.7.7.1, 2.7.7.18). Catalysed by nicotinate-nucleotide adenylyltransferase: nadD (RIN60_16655); HTH-type transcriptional regulator, transcriptional repressor of NAD biosynthesis genes: nadR (RIN60_19525).
5. Deamino-NAD+ <=> NAD+. ATP + Deamino-NAD+ + Ammonia <=> AMP + Diphosphate + NAD+ (R00189, EC 6.3.1.5). Catalysed by NAD+ synthase: nadE (RIN60_13130).

Pyridoxal phosphate biosynthesis, erythrose-4P => pyridoxal-P (module M00124, complete in this genome)
1. D-Erythrose 4-phosphate <=> 4-Phospho-D-erythronate. D-Erythrose 4-phosphate + NAD+ + H2O <=> 4-Phospho-D-erythronate + NADH + H+ (R01825, EC 1.2.1.72). Catalysed by D-erythrose 4-phosphate dehydrogenase: epd (RIN60_03910).
2. 4-Phospho-D-erythronate <=> 2-Oxo-3-hydroxy-4-phosphobutanoate. 4-Phospho-D-erythronate + NAD+ <=> 2-Oxo-3-hydroxy-4-phosphobutanoate + NADH + H+ (R04210, EC 1.1.1.290). Catalysed by erythronate-4-phosphate dehydrogenase: pdxB (RIN60_07070).
3. 2-Oxo-3-hydroxy-4-phosphobutanoate <=> O-Phospho-4-hydroxy-L-threonine. O-Phospho-4-hydroxy-L-threonine + 2-Oxoglutarate <=> 2-Oxo-3-hydroxy-4-phosphobutanoate + L-Glutamate (R05085, EC 2.6.1.52). Catalysed by phosphoserine aminotransferase: serC (RIN60_15245).
4. O-Phospho-4-hydroxy-L-threonine <=> 2-Amino-3-oxo-4-phosphonooxybutyrate. O-Phospho-4-hydroxy-L-threonine + NAD+ <=> 2-Amino-3-oxo-4-phosphonooxybutyrate + NADH + H+ (R05681, EC 1.1.1.262). Catalysed by 4-hydroxythreonine-4-phosphate dehydrogenase: pdxA (RIN60_19160).
5. 2-Amino-3-oxo-4-phosphonooxybutyrate <=> 3-Amino-2-oxopropyl phosphate. 2-Amino-3-oxo-4-phosphonooxybutyrate <=> 3-Amino-2-oxopropyl phosphate + CO2 (R07406, EC 1.1.1.262). Catalysed by 4-hydroxythreonine-4-phosphate dehydrogenase: pdxA.
6. 3-Amino-2-oxopropyl phosphate <=> Pyridoxine phosphate. 3-Amino-2-oxopropyl phosphate + 1-Deoxy-D-xylulose 5-phosphate <=> Pyridoxine phosphate + Orthophosphate + 2 H2O (R05838, EC 2.6.99.2). Catalysed by pyridoxine 5-phosphate synthase: pdxJ (RIN60_05765).
7. Pyridoxine phosphate <=> Pyridoxal phosphate. Pyridoxine phosphate + Oxygen <=> Hydrogen peroxide + Pyridoxal phosphate (R00278, EC 1.4.3.5). Catalysed by pyridoxamine 5'-phosphate oxidase: pdxH (RIN60_12295).

Tryptophan biosynthesis, chorismate => tryptophan (module M00023, complete in this genome)
1. Chorismate <=> Anthranilate. Chorismate + Ammonia <=> Anthranilate + Pyruvate + H2O (R00985, EC 4.1.3.27). Catalysed by anthranilate synthase component I: RIN60_12980; anthranilate synthase/phosphoribosyltransferase: trpD (RIN60_12985). Alternatively: Chorismate + L-Glutamine <=> Anthranilate + Pyruvate + L-Glutamate (R00986, EC 4.1.3.27). Catalysed by anthranilate synthase component I: RIN60_12980; anthranilate synthase/phosphoribosyltransferase: trpD.
2. Anthranilate <=> N-(5-Phospho-D-ribosyl)anthranilate. N-(5-Phospho-D-ribosyl)anthranilate + Diphosphate <=> Anthranilate + 5-Phospho-alpha-D-ribose 1-diphosphate (R01073, EC 2.4.2.18). Catalysed by anthranilate synthase/phosphoribosyltransferase: trpD.
3. N-(5-Phospho-D-ribosyl)anthranilate <=> 1-(2-Carboxyphenylamino)-1-deoxy-D-ribulose 5-phosphate (R03509, EC 5.3.1.24). Catalysed by indole-3-glycerol phosphate synthase / phosphoribosylanthranilate isomerase: trpCF (RIN60_12990).
4. 1-(2-Carboxyphenylamino)-1-deoxy-D-ribulose 5-phosphate <=> Indoleglycerol phosphate. 1-(2-Carboxyphenylamino)-1-deoxy-D-ribulose 5-phosphate <=> Indoleglycerol phosphate + CO2 + H2O (R03508, EC 4.1.1.48). Catalysed by indole-3-glycerol phosphate synthase / phosphoribosylanthranilate isomerase: trpCF.
5. Indoleglycerol phosphate <=> L-Tryptophan. L-Serine + Indoleglycerol phosphate <=> L-Tryptophan + D-Glyceraldehyde 3-phosphate + H2O (R02722, EC 4.2.1.20). Catalysed by tryptophan synthase alpha chain: trpA (RIN60_13000); tryptophan synthase beta chain: trpB (RIN60_12995).

De novo pyrimidine biosynthesis, glutamine (+ PRPP) => UMP (module M00051, complete in this genome)
1. L-Glutamine <=> Carbamoyl phosphate. 2 ATP + L-Glutamine + HCO3- + H2O <=> 2 ADP + Orthophosphate + L-Glutamate + Carbamoyl phosphate (R00575, EC 6.3.5.5). Catalysed by carbamoyl-phosphate synthase large subunit: carB (RIN60_19270); carbamoyl-phosphate synthase small subunit: carA (RIN60_19275).
2. Carbamoyl phosphate <=> N-Carbamoyl-L-aspartate. Carbamoyl phosphate + L-Aspartate <=> Orthophosphate + N-Carbamoyl-L-aspartate (R01397, EC 2.1.3.2). Catalysed by aspartate carbamoyltransferase catalytic subunit: pyrB (RIN60_20065); aspartate carbamoyltransferase regulatory subunit: pyrI (RIN60_20070).
3. N-Carbamoyl-L-aspartate <=> (S)-Dihydroorotate. (S)-Dihydroorotate + H2O <=> N-Carbamoyl-L-aspartate (R01993, EC 3.5.2.3). Catalysed by dihydroorotase: pyrC (RIN60_13890), RIN60_20130.
